# Cardiolipin Biosynthesis CL(18:4(6Z,9Z,12Z,15Z)/18:4(6Z,9Z,12Z,15Z)/16:0/20:3(11Z,14Z,17Z)) (SMP0660628)

Organism: Rattus norvegicus
Category: Metabolite Pathway / Metabolic

## Summary
Cardiolipin (CL) is an important component of the inner mitochondrial membrane where it constitutes about 20% of the total lipid composition. It is essential for the optimal function of numerous enzymes that are involved in mitochondrial energy metabolism (Wikipedia). Cardiolipin biosynthesis occurs mainly in the mitochondria, but there also exists an alternative synthesis route for CDP-diacylglycerol that takes place in the endoplasmic reticulum. This second route may supplement this pathway. All membrane-localized enzymes are coloured dark green in the image. First, dihydroxyacetone phosphate (or glycerone phosphate) from glycolysis is used by the cytosolic enzyme glycerol-3-phosphate dehydrogenase [NAD(+)] to synthesize sn-glycerol 3-phosphate. Second, the mitochondrial outer membrane enzyme glycerol-3-phosphate acyltransferase esterifies an acyl-group to the sn-1 position of sn-glycerol 3-phosphate to form 1-acyl-sn-glycerol 3-phosphate (lysophosphatidic acid or LPA). Third, the enzyme 1-acyl-sn-glycerol-3-phosphate acyltransferase converts LPA into phosphatidic acid (PA or 1,2-diacyl-sn-glycerol 3-phosphate) by esterifying an acyl-group to the sn-2 position of the glycerol backbone. PA is then transferred to the inner mitochondrial membrane to continue cardiolipin synthesis. Fourth, magnesium-dependent phosphatidate cytidylyltransferase catalyzes the conversion of PA into CDP-diacylglycerol. Fifth, CDP-diacylglycerol--glycerol-3-phosphate 3-phosphatidyltransferase synthesizes phosphatidylglycerophosphate (PGP). Sixth, phosphatidylglycerophosphatase and protein-tyrosine phosphatase dephosphorylates PGP to form phosphatidylglycerol (PG). Last, cardiolipin synthase catalyzes the synthesis of cardiolipin by transferring a phosphatidyl group from a second CDP-diacylglycerol to PG. It requires a divalent metal cation cofactor.

## References
PMID 15057822, PMID 22673903, PMID 15489334, PMID 15632090